Pyrimidine metabolism - Bradyrhizobium sp. CCGE-LA001
KEGG pathway brc00240
Organism: Bradyrhizobium sp. CCGE-LA001 (Prokaryotes > Bacteria > Alphaproteobacteria > Bradyrhizobium)
Projected from a reference pathway through KEGG orthologs, so not all of it need apply to this organism.
Only part of this genome's gene assignments is listed here.
Class: Metabolism > Nucleotide metabolism

Pyrimidine ribonucleotide biosynthesis, UMP => UDP/UTP,CDP/CTP (module M00052, complete in this genome)
1) UMP <=> UDP. ATP + UMP <=> ADP + UDP (R00158, EC 2.7.4.22). Catalysed by uridylate kinase: pyrH (BCCGELA001_20590).
2) UDP <=> UTP. ATP + UDP <=> ADP + UTP (R00156, EC 2.7.4.6). Catalysed by nucleoside-diphosphate kinase: ndk (BCCGELA001_17155).
3) UTP => CTP. ATP + UTP + Ammonia <=> ADP + Orthophosphate + CTP (R00571, EC 6.3.4.2). Catalysed by CTP synthase: BCCGELA001_20380. Alternatively: ATP + UTP + L-Glutamine + H2O <=> ADP + Orthophosphate + CTP + L-Glutamate (R00573, EC 6.3.4.2). Catalysed by CTP synthase: BCCGELA001_20380.
4) CTP <=> CDP. ATP + CDP <=> ADP + CTP (R00570, EC 2.7.4.6). Catalysed by nucleoside-diphosphate kinase: ndk.

De novo pyrimidine biosynthesis, glutamine (+ PRPP) => UMP (module M00051, partly present)
1) L-Glutamine => Carbamoyl phosphate. 2 ATP + L-Glutamine + HCO3- + H2O <=> 2 ADP + Orthophosphate + L-Glutamate + Carbamoyl phosphate (R00575, EC 6.3.5.5). Catalysed by carbamoyl-phosphate synthase large subunit: BCCGELA001_06995; carbamoyl-phosphate synthase small subunit: BCCGELA001_07015.
2) Carbamoyl phosphate => N-Carbamoyl-L-aspartate. Carbamoyl phosphate + L-Aspartate <=> Orthophosphate + N-Carbamoyl-L-aspartate (R01397, EC 2.1.3.2). Catalysed by aspartate carbamoyltransferase catalytic subunit: pyrB (BCCGELA001_21630).
3) N-Carbamoyl-L-aspartate <=> (S)-Dihydroorotate. (S)-Dihydroorotate + H2O <=> N-Carbamoyl-L-aspartate (R01993, EC 3.5.2.3). Catalysed by dihydroorotase: BCCGELA001_03235, BCCGELA001_21635, BCCGELA001_26995.
4) (S)-Dihydroorotate <=> Orotate. (S)-Dihydroorotate + Quinone <=> Orotate + Hydroquinone (R01868, EC 1.3.5.2). Catalysed by dihydroorotate dehydrogenase: BCCGELA001_33945.
5) Orotate + 5-Phospho-alpha-D-ribose 1-diphosphate <=> Orotidine 5'-phosphate. Orotidine 5'-phosphate + Diphosphate <=> Orotate + 5-Phospho-alpha-D-ribose 1-diphosphate (R01870, EC 2.4.2.10). Catalysed by orotate phosphoribosyltransferase: BCCGELA001_03650.
6) Orotidine 5'-phosphate => UMP. Orotidine 5'-phosphate <=> UMP + CO2 (R00965, EC 4.1.1.23). Catalysed by orotidine-5'-phosphate decarboxylase: BCCGELA001_00730.

Pyrimidine deoxyribonucleotide biosynthesis, UDP => dTTP (module M00938, partly present)
1) UDP => dUDP. dUDP + Thioredoxin disulfide + H2O <=> Thioredoxin + UDP (R02018, EC 1.17.4.1). Catalysed by ribonucleoside-diphosphate reductase alpha chain: BCCGELA001_17815.
2) dUDP <=> dUTP. ATP + dUDP <=> ADP + dUTP (R02331, EC 2.7.4.6). Catalysed by nucleoside-diphosphate kinase: ndk.
3) dUTP => dUMP. dUTP + H2O <=> dUMP + Diphosphate (R02100, EC 3.6.1.23). Catalysed by dUTP diphosphatase: BCCGELA001_00350.
4) dUMP => dTMP. dUMP + 5,10-Methylenetetrahydrofolate <=> Dihydrofolate + dTMP (R02101, EC 2.1.1.45). Catalysed by thymidylate synthase: BCCGELA001_10375.
5) dTMP => dTDP. ATP + dTMP <=> ADP + dTDP (R02094, EC 2.7.4.9). Catalysed by dTMP kinase: BCCGELA001_19140.
6) dTDP <=> dTTP. ATP + dTDP <=> ADP + dTTP (R02093, EC 2.7.4.6). Catalysed by nucleoside-diphosphate kinase: ndk.

Pyrimidine degradation, uracil => beta-alanine, thymine => 3-aminoisobutanoate (module M00046, partly present)
1) Uracil <=> 5,6-Dihydrouracil. Reaction R00978 or R00977.
2) 5,6-Dihydrouracil <=> 3-Ureidopropionate. 5,6-Dihydrouracil + H2O <=> 3-Ureidopropionate (R02269, EC 3.5.2.2). Catalysed by dihydropyrimidinase: BCCGELA001_05860.
3) 3-Ureidopropionate => beta-Alanine. 3-Ureidopropionate + H2O <=> beta-Alanine + CO2 + Ammonia (R00905, EC 3.5.1.6). Catalysed by beta-ureidopropionase / N-carbamoyl-L-amino-acid hydrolase: BCCGELA001_13070, BCCGELA001_26865.
4) New starting compound: Thymine <=> (R)-5,6-Dihydrothymine. Reaction R01415 or R11026.
5) (R)-5,6-Dihydrothymine <=> (R)-3-Ureidoisobutyrate. (R)-5,6-Dihydrothymine + H2O <=> (R)-3-Ureidoisobutyrate (R03055, EC 3.5.2.2). Catalysed by dihydropyrimidinase: BCCGELA001_05860.
6) (R)-3-Ureidoisobutyrate => (R)-3-Amino-2-methylpropanoate. (R)-3-Ureidoisobutyrate + H2O <=> (R)-3-Amino-2-methylpropanoate + CO2 + Ammonia (R04666, EC 3.5.1.6). Catalysed by beta-ureidopropionase / N-carbamoyl-L-amino-acid hydrolase: BCCGELA001_13070, BCCGELA001_26865.

Deoxyribonucleotide biosynthesis, ADP/GDP/CDP/UDP => dATP/dGTP/dCTP/dUTP (module M00053, partly present)
1) ADP => dADP. dADP + Thioredoxin disulfide + H2O <=> Thioredoxin + ADP (R02017, EC 1.17.4.1). Catalysed by ribonucleoside-diphosphate reductase alpha chain: BCCGELA001_17815.
2) dADP => dATP. ATP + dADP <=> ADP + dATP (R01137, EC 2.7.4.6). Catalysed by nucleoside-diphosphate kinase: ndk.
3) New starting compound: GDP => dGDP. dGDP + Thioredoxin disulfide + H2O <=> GDP + Thioredoxin (R02019, EC 1.17.4.1). Catalysed by ribonucleoside-diphosphate reductase alpha chain: BCCGELA001_17815.
4) dGDP => dGTP. ATP + dGDP <=> ADP + dGTP (R01857, EC 2.7.4.6). Catalysed by nucleoside-diphosphate kinase: ndk.
5) New starting compound: CDP => dCDP. dCDP + Thioredoxin disulfide + H2O <=> Thioredoxin + CDP (R02024, EC 1.17.4.1). Catalysed by ribonucleoside-diphosphate reductase alpha chain: BCCGELA001_17815.
6) dCDP <=> dCTP. ATP + dCDP <=> ADP + dCTP (R02326, EC 2.7.4.6). Catalysed by nucleoside-diphosphate kinase: ndk.
7) New starting compound: UDP => dUDP. Reaction R02018 (BCCGELA001_17815), as in step 1 of module M00938.
8) dUDP <=> dUTP. Reaction R02331 (ndk), as in step 2 of module M00938.

Further reactions
- 3-Oxopropanoate => 3-Hydroxypropanoate. 3-Hydroxypropanoate + NADP+ <=> 3-Oxopropanoate + NADPH + H+ (R09289, EC 1.1.1.-). Catalysed by 3-hydroxy acid dehydrogenase / malonic semialdehyde reductase: BCCGELA001_10820.
- Uracil => UMP. UMP + Diphosphate <=> Uracil + 5-Phospho-alpha-D-ribose 1-diphosphate (R00966, EC 2.4.2.9). Catalysed by uracil phosphoribosyltransferase: BCCGELA001_07485, BCCGELA001_09150.
- UMP => Uridine. UMP + H2O <=> Uridine + Orthophosphate (R00963, EC 3.1.3.5). Catalysed by 5'-nucleotidase: BCCGELA001_11580; 5'/3'-nucleotidase: BCCGELA001_20135.
- dUMP => dUDP. ATP + dUMP <=> ADP + dUDP (R02098, EC 2.7.4.9). Catalysed by dTMP kinase: BCCGELA001_19140.
- dUMP => Deoxyuridine. dUMP + H2O <=> Deoxyuridine + Orthophosphate (R02102, EC 3.1.3.5, 3.1.3.89). Catalysed by 5'-nucleotidase: BCCGELA001_11580; 5'/3'-nucleotidase: BCCGELA001_20135; 5'-nucleotidase: BCCGELA001_27010.
- dTMP => Thymidine. dTMP + H2O <=> Thymidine + Orthophosphate (R01569, EC 3.1.3.5, 3.1.3.89). Catalysed by 5'-nucleotidase: BCCGELA001_11580; 5'/3'-nucleotidase: BCCGELA001_20135; 5'-nucleotidase: BCCGELA001_27010.
- dTTP => dTMP. dTTP + H2O <=> dTMP + Diphosphate (R11323, EC 3.6.1.9, 3.6.1.-). Catalysed by nucleoside triphosphate diphosphatase: BCCGELA001_18955; nucleoside triphosphate pyrophosphatase: BCCGELA001_04330.
- UTP => UMP. UTP + H2O <=> UMP + Diphosphate (R00662, EC 3.6.1.9, 3.6.1.-). Catalysed by nucleoside triphosphate diphosphatase: BCCGELA001_18955; nucleoside triphosphate pyrophosphatase: BCCGELA001_04330.
- CTP => CMP. CTP + H2O <=> CMP + Diphosphate (R00515, EC 3.6.1.9, 3.6.1.-). Catalysed by nucleoside triphosphate diphosphatase: BCCGELA001_18955; nucleoside triphosphate pyrophosphatase: BCCGELA001_04330.
- Cytosine => Uracil. Cytosine + H2O <=> Uracil + Ammonia (R00974, EC 3.5.4.1). Catalysed by cytosine/creatinine deaminase: BCCGELA001_16010; cytosine/creatinine deaminase: BCCGELA001_20300.
- CMP => Cytidine. CMP + H2O <=> Cytidine + Orthophosphate (R00511, EC 3.1.3.5). Catalysed by 5'-nucleotidase: BCCGELA001_11580; 5'/3'-nucleotidase: BCCGELA001_20135.
- CMP <=> CDP. ATP + CMP <=> ADP + CDP (R00512, EC 2.7.4.25). Catalysed by CMP/dCMP kinase: BCCGELA001_00445.
- dCMP => Deoxycytidine. dCMP + H2O <=> Deoxycytidine + Orthophosphate (R01664, EC 3.1.3.5, 3.1.3.89). Catalysed by 5'-nucleotidase: BCCGELA001_11580; 5'/3'-nucleotidase: BCCGELA001_20135; 5'-nucleotidase: BCCGELA001_27010.
- dCMP <=> dCDP. ATP + dCMP <=> ADP + dCDP (R01665, EC 2.7.4.25). Catalysed by CMP/dCMP kinase: BCCGELA001_00445.
- 2'-Deoxy-5-hydroxymethylcytidine-5'-diphosphate => 2'-Deoxy-5-hydroxymethylcytidine-5'-triphosphate. 2'-Deoxy-5-hydroxymethylcytidine-5'-diphosphate + ATP <=> 2'-Deoxy-5-hydroxymethylcytidine-5'-triphosphate + ADP (R00139, EC 2.7.4.6). Catalysed by nucleoside-diphosphate kinase: ndk.
- dCTP => dUTP. dCTP + H2O <=> dUTP + Ammonia (R02325, EC 3.5.4.13). Catalysed by dCTP deaminase: BCCGELA001_34100.
- 5-Methylcytosine => Thymine. 5-Methylcytosine + H2O <=> Thymine + Ammonia (R01411, EC 3.5.4.1). Catalysed by cytosine/creatinine deaminase: BCCGELA001_16010; cytosine/creatinine deaminase: BCCGELA001_20300.
- 2',3'-Cyclic UMP => 3'-UMP. 2',3'-Cyclic UMP + H2O <=> 3'-UMP (R03538, EC 3.1.4.16). Catalysed by 2',3'-cyclic-nucleotide 2'-phosphodiesterase: BCCGELA001_32280.
- 3'-UMP => Uridine. 3'-UMP + H2O <=> Uridine + Orthophosphate (R01877, EC 3.1.3.6). Catalysed by 5'/3'-nucleotidase: BCCGELA001_20135.
- 2',3'-Cyclic CMP => 3'-CMP. 2',3'-Cyclic CMP + H2O <=> 3'-CMP (R03929, EC 3.1.4.16). Catalysed by 2',3'-cyclic-nucleotide 2'-phosphodiesterase: BCCGELA001_32280.
- 3'-CMP => Cytidine. 3'-CMP + H2O <=> Cytidine + Orthophosphate (R02370, EC 3.1.3.6). Catalysed by 5'/3'-nucleotidase: BCCGELA001_20135.

Modules complete in this genome
- Pyrimidine ribonucleotide biosynthesis, UMP => UDP/UTP,CDP/CTP (M00052)
